FATTY ACID METABOLISM in an organism or community that the file does not name (part 7 of 8)
Subsystem of reduced_model_S15 (LewisLabUCSD/iCHO3K), a genome-scale metabolic model of an organism or community that the file does not name. It holds 1427 reactions and 129 genes.

1097. 3-hydroxyacyl-CoA dehydrogenase (n-3,C22:5) (3HDH2251n3p)
   NAD+ + 3(s)-hydroxy-docosa-7,10,13,16,19-all-cis-pentaenoyl-coa => H+ + NADH + 3-oxo-docosa-7,10,13,16,19-all-cis-pentaenoyl-coa  (peroxisome)
   Genes: Hsd17b4 or Ehhadh

1098. acetyl-CoA C-acyltransferase (n-3,C22:5) (ACACT2251n3p)
   CoA + 3-oxo-docosa-7,10,13,16,19-all-cis-pentaenoyl-coa => acetyl-coa + timnodonyl coenzyme a  (peroxisome)
   Genes: LOC100754813 or LOC100753943

1099. fatty acyl-CoA desaturase (n-C22:5CoA -> n-C22:6CoA) (DESAT22_2p)
   o2 + H+ + NADH + clupanodonyl coa => 2 h2o + NAD+ + cervonyl coenzyme a  (peroxisome)
   Genes: Fads2 or Fads3

1100. Beta oxidation of long chain fatty acid (FAOXC2452256x)
   h2o + o2 + CoA + NAD+ + tetracosapentaenoyl coenzyme a, n-6 => hydrogen peroxide + H+ + acetyl-coa + NADH + docosa-4,7,10,13,16-pentaenoyl coenzyme a  (peroxisome)
   Genes: Acox1 and (Hsd17b4 or Ehhadh) and (Scp2 or LOC100753943 or LOC100754813)

1101. Beta oxidation of long chain fatty acid (FAOXC246226x)
   h2o + o2 + CoA + NAD+ + tetracosahexaenoyl coenzyme a => hydrogen peroxide + H+ + acetyl-coa + NADH + cervonyl coenzyme a  (peroxisome)
   Genes: Acox1 and (Hsd17b4 or Ehhadh) and (Scp2 or LOC100753943 or LOC100754813)

1102. Beta oxidation of long chain fatty acid (FAOXC260240x)
   h2o + o2 + CoA + NAD+ + hexacosanoyl coa n c260coa c47h82n7o17p3s => hydrogen peroxide + H+ + acetyl-coa + NADH + Lignoceroyl coenzyme A  (peroxisome)
   Genes: Acox1 and (Hsd17b4 or Ehhadh) and (Scp2 or LOC100753943 or LOC100754813)

1103. Fatty Acid Omega Oxidation (W-Ohc16->C16Dc) (FAOXOHC16C16DCc)
   h2o + 2 NAD+ + omega hydroxy hexadecanoate (n-c16:0) => 2 H+ + 2 NADH + hexadecanediocacid  (cytosol)
   Genes: (Adh5 and LOC100757658) or Adh7

1104. formyl coa hydrolase (FCOAH), EC 3.1.2.10
   h2o + formyl-coa(4-) => H+ + formate + CoA  (cytosol)

1105. Carboxylic Acid:Coa Ligase (AMP-Forming) (HMR_0156)
   atp c10h12n5o13p3 + CoA + butyrate (n-c4:0) <=> amp c10h12n5o7p + diphosphate + butanoyl-coa  (cytosol)
   Genes: Acsm3 or LOC100767739 or LOC100755162

1106. Prostaglandin-Endoperoxide Synthase (HMR_2582)
   H+ + nadph(-4) + 2 o2 + 5,8,11,14,17-eicosapentenoic acid => h2o + nadp(-3) + pgh3  (nucleus)
   Genes: Ptgs2 or Ptgs1 or Tbcb

1107. Long-Chain-Fatty-Acid Coenzyme A Ligase (HMR_2942)
   CoA + dodecanoic acid + atp c10h12n5o13p3 <=> amp c10h12n5o7p + lauroyl coenzyme a + diphosphate  (endoplasmic reticulum)
   Genes: Acsl4 or Acsbg1 or Acsl3 or Acsbg2 or Slc27a2 or Acsl1 or Acsl6 or Acsl5

1108. Long-Chain-Fatty-Acid Coenzyme A Ligase (HMR_2943)
   CoA + tridecanoic acid + atp c10h12n5o13p3 <=> amp c10h12n5o7p + tridecanoyl coenzyme a + diphosphate  (endoplasmic reticulum)
   Genes: Acsl4 or Acsbg1 or Acsl3 or Acsbg2 or Slc27a2 or Acsl1 or Acsl6 or Acsl5

1109. Long-Chain-Fatty-Acid Coenzyme A Ligase (HMR_2944)
   CoA + tetradecanoic acid + atp c10h12n5o13p3 <=> amp c10h12n5o7p + myristoyl coenzyme a + diphosphate  (endoplasmic reticulum)
   Genes: Acsl4 or Acsbg1 or Acsl3 or Acsbg2 or Slc27a2 or Acsl1 or Acsl6 or Acsl5

1110. Long-Chain-Fatty-Acid Coenzyme A Ligase (HMR_2945)
   CoA + 5z-tetradecenoic acid + atp c10h12n5o13p3 <=> amp c10h12n5o7p + (5Z)-tetradecenoyl-CoA(4-) + diphosphate  (endoplasmic reticulum)
   Genes: Acsl4 or Acsbg1 or Acsl3 or Acsbg2 or Slc27a2 or Acsl1 or Acsl6 or Acsl5

1111. Long-Chain-Fatty-Acid Coenzyme A Ligase (HMR_2946)
   CoA + 9e-tetradecenoic acid (n-c14:1) + atp c10h12n5o13p3 <=> amp c10h12n5o7p + 9e-tetradecenoyl coenzyme a + diphosphate  (endoplasmic reticulum)
   Genes: Acsl4 or Acsbg1 or Acsl3 or Acsbg2 or Slc27a2 or Acsl1 or Acsl6 or Acsl5

1112. Long-Chain-Fatty-Acid Coenzyme A Ligase (HMR_2947)
   CoA + 7z-tetradecenoic acid + atp c10h12n5o13p3 <=> amp c10h12n5o7p + cis-7-tetradecenoyl-CoA + diphosphate  (endoplasmic reticulum)
   Genes: Acsl4 or Acsbg1 or Acsl3 or Acsbg2 or Slc27a2 or Acsl1 or Acsl6 or Acsl5

1113. Long-Chain-Fatty-Acid Coenzyme A Ligase (HMR_2948)
   CoA + pentadecanoic acid + atp c10h12n5o13p3 <=> amp c10h12n5o7p + pentadecanoyl coenzyme a + diphosphate  (endoplasmic reticulum)
   Genes: Acsl4 or Acsbg1 or Acsl3 or Acsbg2 or Slc27a2 or Acsl1 or Acsl6 or Acsl5

1114. Long-Chain-Fatty-Acid Coenzyme A Ligase (HMR_2951)
   CoA + 7z-hexadecenoic acid + atp c10h12n5o13p3 <=> amp c10h12n5o7p + 7z-hexadecenoyl coenzyme a + diphosphate  (endoplasmic reticulum)
   Genes: Acsl4 or Acsbg1 or Acsl3 or Acsbg2 or Slc27a2 or Acsl1 or Acsl6 or Acsl5

1115. Long-Chain-Fatty-Acid Coenzyme A Ligase (HMR_2954)
   CoA + margaric acid + atp c10h12n5o13p3 <=> amp c10h12n5o7p + heptadecanoyl coenzyme a + diphosphate  (endoplasmic reticulum)
   Genes: Acsl4 or Acsbg1 or Acsl3 or Acsbg2 or Slc27a2 or Acsl1 or Acsl6 or Acsl5

1116. Long-Chain-Fatty-Acid Coenzyme A Ligase (HMR_2955)
   CoA + 10z-heptadecenoic acid + atp c10h12n5o13p3 <=> amp c10h12n5o7p + 10z-heptadecenoyl coenzyme a + diphosphate  (endoplasmic reticulum)
   Genes: Acsl4 or Acsbg1 or Acsl3 or Acsbg2 or Slc27a2 or Acsl1 or Acsl6 or Acsl5

1117. Long-Chain-Fatty-Acid Coenzyme A Ligase (HMR_2956)
   CoA + 9z-heptadecenoic acid + atp c10h12n5o13p3 <=> amp c10h12n5o7p + 9z-heptadecenoyl coenzyme a + diphosphate  (endoplasmic reticulum)
   Genes: Acsl4 or Acsbg1 or Acsl3 or Acsbg2 or Slc27a2 or Acsl1 or Acsl6 or Acsl5

1118. Long-Chain-Fatty-Acid Coenzyme A Ligase (HMR_2957)
   CoA + atp c10h12n5o13p3 + octadecanoate (n-c18:0) <=> amp c10h12n5o7p + diphosphate + stearoyl-coa (n-c18:0coa)  (endoplasmic reticulum)
   Genes: Acsl4 or Acsbg1 or Acsl3 or Acsbg2 or Slc27a2 or Acsl1 or Acsl6 or Acsl5

1119. fatty-acyl-CoA elongase (n-C20:0CoA) (FAE200)
   H+ + stearoyl-coa (n-c18:0coa) + malonyl-coa => co2 + CoA + 3-oxoicosanoyl-coa  (endoplasmic reticulum)
   Genes: Elovl7 or Elovl3

1120. Hydroxysteroid 17-Beta Dehydrogenase 2 (n-C20:0CoA) (HSD200)
   H+ + NADPH + 3-oxoicosanoyl-coa <=> NADP+ + 3-hydroxyeicosanoyl-coa (4-)  (endoplasmic reticulum)
   Genes: Hsd17b12

1121. Hydroxy-Acyl-CoA Dehydrogenase (n-C20:0CoA) (HACD200)
   3-hydroxyeicosanoyl-coa (4-) <=> h2o + trans-2-icosenoyl-CoA(4-)  (endoplasmic reticulum)
   Genes: Hacd3 or Hacd2 or Hacd1 or Hacd4

1122. Trans-2,3-Enoyl-CoA Reductase (n-C20:0CoA) (TECR200)
   H+ + NADPH + trans-2-icosenoyl-CoA(4-) <=> NADP+ + arachidyl coenzyme a  (endoplasmic reticulum)
   Genes: Tecr or Tecrl

1123. fatty-acyl-CoA elongase (n-C22:0CoA) (FAE220)
   H+ + arachidyl coenzyme a + malonyl-coa => co2 + CoA + 3-oxodocosanoyl-coa(4-)  (endoplasmic reticulum)
   Genes: Elovl1 or Elovl7 or Elovl3

1124. Hydroxysteroid 17-Beta Dehydrogenase 2 (n-C22:0CoA) (HSD220)
   H+ + NADPH + 3-oxodocosanoyl-coa(4-) <=> NADP+ + 3-hydroxydocosanoyl-coa (4-)  (endoplasmic reticulum)
   Genes: Hsd17b12

1125. Hydroxy-Acyl-CoA Dehydrogenase (n-C22:0CoA) (HACD220)
   3-hydroxydocosanoyl-coa (4-) <=> h2o + (2e)-docosenoyl coenzyme a  (endoplasmic reticulum)
   Genes: Hacd2 or Hacd1

1126. Trans-2,3-Enoyl-CoA Reductase (n-C22:0CoA) (TECR220)
   H+ + NADPH + (2e)-docosenoyl coenzyme a <=> NADP+ + docosanoyl coenzyme a  (endoplasmic reticulum)
   Genes: Tecr or Tecrl

1127. fatty-acyl-CoA elongase (n-C24:0CoA) (FAE240)
   H+ + docosanoyl coenzyme a + malonyl-coa => co2 + CoA + 3-oxotetracosanoyl-coa  (endoplasmic reticulum)
   Genes: Elovl1 or Elovl7 or Elovl3

1128. Hydroxysteroid 17-Beta Dehydrogenase 2 (n-C24:0CoA) (HSD240)
   H+ + NADPH + 3-oxotetracosanoyl-coa <=> NADP+ + 3-hydroxytetracosanoyl-coa  (endoplasmic reticulum)
   Genes: Hsd17b12

1129. Hydroxy-Acyl-CoA Dehydrogenase (n-C24:0CoA) (HACD240)
   3-hydroxytetracosanoyl-coa <=> h2o + (2e)-tetracosenoyl-coa  (endoplasmic reticulum)
   Genes: Hacd2 or Hacd1

1130. Trans-2,3-Enoyl-CoA Reductase (n-C24:0CoA) (TECR240)
   H+ + NADPH + (2e)-tetracosenoyl-coa <=> NADP+ + Lignoceroyl coenzyme A  (endoplasmic reticulum)
   Genes: Tecr or Tecrl

1131. fatty-acyl-CoA elongase (n-C26:0CoA) (FAE260)
   H+ + Lignoceroyl coenzyme A + malonyl-coa => co2 + CoA + 3 oxohexacosyl coa  (endoplasmic reticulum)
   Genes: Elovl1

1132. Hydroxysteroid 17-Beta Dehydrogenase 2 (n-C26:0CoA) (HSD260)
   H+ + NADPH + 3 oxohexacosyl coa <=> NADP+ + 3-hydroxyhexacosanoyl coa  (endoplasmic reticulum)
   Genes: Hsd17b12

1133. Hydroxy-Acyl-CoA Dehydrogenase (n-C26:0CoA) (HACD260)
   3-hydroxyhexacosanoyl coa <=> h2o + trans-2,3-dehydrohexacosanoyl-coa  (endoplasmic reticulum)
   Genes: Hacd2 or Hacd1

1134. Trans-2,3-Enoyl-CoA Reductase (n-C26:0CoA) (TECR260)
   5 H+ + NADPH + trans-2,3-dehydrohexacosanoyl-coa <=> NADP+ + hexacosanoyl coa n c260coa c47h82n7o17p3s  (endoplasmic reticulum)
   Genes: Tecr or Tecrl

1135. Long-Chain-Fatty-Acid Coenzyme A Ligase (HMR_2979)
   CoA + Hexacosanoic acid + atp c10h12n5o13p3 <=> amp c10h12n5o7p + hexacosanoyl coa n c260coa c47h82n7o17p3s + diphosphate  (endoplasmic reticulum)
   Genes: Acsl4 or Acsbg1 or Acsl3 or Acsbg2 or Slc27a2 or Acsl1 or Acsl6 or Acsl5

1136. Long-Chain-Fatty-Acid Coenzyme A Ligase (HMR_2977)
   CoA + lignocerate + atp c10h12n5o13p3 <=> amp c10h12n5o7p + Lignoceroyl coenzyme A + diphosphate  (endoplasmic reticulum)
   Genes: Acsl4 or Acsbg1 or Acsl3 or Acsbg2 or Slc27a2 or Acsl1 or Acsl6 or Acsl5

1137. Long-Chain-Fatty-Acid Coenzyme A Ligase (HMR_2973)
   CoA + docosanoic acid + atp c10h12n5o13p3 <=> amp c10h12n5o7p + docosanoyl coenzyme a + diphosphate  (endoplasmic reticulum)
   Genes: Acsl4 or Acsbg1 or Acsl3 or Acsbg2 or Slc27a2 or Acsl1 or Acsl6 or Acsl5

1138. Long-Chain-Fatty-Acid Coenzyme A Ligase (HMR_2966)
   CoA + arachidic acid + atp c10h12n5o13p3 <=> amp c10h12n5o7p + arachidyl coenzyme a + diphosphate  (endoplasmic reticulum)
   Genes: Acsl4 or Acsbg1 or Acsl3 or Acsbg2 or Slc27a2 or Acsl1 or Acsl6 or Acsl5

1139. Trans-2,3-Enoyl-CoA Reductase (n-C18:0CoA) (TECR180)
   H+ + NADPH + trans-octadec-2-enoyl-coa <=> NADP+ + stearoyl-coa (n-c18:0coa)  (endoplasmic reticulum)
   Genes: Tecr or Tecrl

1140. Long-Chain-Fatty-Acid Coenzyme A Ligase (HMR_2961)
   CoA + elaidic acid + atp c10h12n5o13p3 <=> amp c10h12n5o7p + 9e-octadecenoic acid + diphosphate  (endoplasmic reticulum)
   Genes: Acsl4 or Acsbg1 or Acsl3 or Acsbg2 or Slc27a2 or Acsl1 or Acsl6 or Acsl5

1141. Long-Chain-Fatty-Acid Coenzyme A Ligase (HMR_2962)
   CoA + 13z-octadecenoic acid + atp c10h12n5o13p3 <=> amp c10h12n5o7p + 13z-octadecenoyl coenzyme a + diphosphate  (endoplasmic reticulum)
   Genes: Acsl4 or Acsbg1 or Acsl3 or Acsbg2 or Slc27a2 or Acsl1 or Acsl6 or Acsl5

1142. Long-Chain-Fatty-Acid Coenzyme A Ligase (HMR_2963)
   CoA + vaccenic acid + atp c10h12n5o13p3 <=> amp c10h12n5o7p + cis-vaccenoyl CoA + diphosphate  (endoplasmic reticulum)
   Genes: Acsl4 or Acsbg1 or Acsl3 or Acsbg2 or Slc27a2 or Acsl1 or Acsl6 or Acsl5

1143. Trans-2,3-Enoyl-CoA Reductase (n-C18:1CoA) (TECR181)
   H+ + NADPH + (2E,9Z)-octadecadienoyl-CoA(4-) <=> NADP+ + cis-vaccenoyl CoA  (endoplasmic reticulum)
   Genes: Tecr or Tecrl

1144. Long-Chain-Fatty-Acid Coenzyme A Ligase (HMR_2964)
   CoA + linoelaidic acid (all trans c18:2) + atp c10h12n5o13p3 <=> amp c10h12n5o7p + 6Z,9Z-octadecadienoyl-CoA + diphosphate  (endoplasmic reticulum)
   Genes: Acsl4 or Acsbg1 or Acsl3 or Acsbg2 or Slc27a2 or Acsl1 or Acsl6 or Acsl5

1145. Long-Chain-Fatty-Acid Coenzyme A Ligase (HMR_2965)
   CoA + nonadecanoic acid + atp c10h12n5o13p3 <=> amp c10h12n5o7p + nonadecanoyl coenzyme a + diphosphate  (endoplasmic reticulum)
   Genes: Acsl4 or Acsbg1 or Acsl3 or Acsbg2 or Slc27a2 or Acsl1 or Acsl6 or Acsl5

1146. Long-Chain-Fatty-Acid Coenzyme A Ligase (HMR_2967)
   CoA + 11-cis-eicosenoate + atp c10h12n5o13p3 <=> amp c10h12n5o7p + 11-cis-eicosenoyl-coa + diphosphate  (endoplasmic reticulum)
   Genes: Acsl4 or Acsbg1 or Acsl3 or Acsbg2 or Slc27a2 or Acsl1 or Acsl6 or Acsl5

1147. RE3225 (RE3225R)
   H+ + 11-cis-eicosenoyl-coa + malonyl-coa => co2 + CoA + 3-oxo-13cis-docosenoyl-coa  (endoplasmic reticulum)
   Genes: Elovl1 or Elovl2 or Elovl3 or Elovl4 or Elovl5 or LOC100763438 or Elovl7

1148. RE3230 (RE3230R)
   H+ + NADPH + 3-oxo-13cis-docosenoyl-coa <=> NADP+ + 3(s)-hydroxy-13cis-docosenoyl-coa  (endoplasmic reticulum)

1149. Hydroxy-Acyl-CoA Dehydrogenase (n-C22:1CoA) (RE3231R)
   3(s)-hydroxy-13cis-docosenoyl-coa <=> h2o + trans,cis-2,13-docosadienoyl-coa  (endoplasmic reticulum)
   Genes: Ehhadh

1150. RE3232 (RE3232R)
   H+ + NADPH + trans,cis-2,13-docosadienoyl-coa <=> NADP+ + Docosenoyl-CoA  (endoplasmic reticulum)
   Genes: Tecr

1151. fatty-acyl-CoA elongase (n-C24:1CoA) (FAE241)
   H+ + Docosenoyl-CoA + malonyl-coa => co2 + CoA + 3-oxo-docosa-7,10,13,16-all-cis-tetraenoyl-coa  (endoplasmic reticulum)
   Genes: Elovl1

1152. Hydroxysteroid 17-Beta Dehydrogenase 2 (n-C24:1CoA) (HSD241)
   H+ + NADPH + 3-oxo-docosa-7,10,13,16-all-cis-tetraenoyl-coa <=> NADP+ + (3R,15Z)-3-hydroxytetracosenoyl-CoA(4-)  (endoplasmic reticulum)
   Genes: Hsd17b12

1153. Hydroxy-Acyl-CoA Dehydrogenase (n-C24:1CoA) (HACD241)
   (3R,15Z)-3-hydroxytetracosenoyl-CoA(4-) <=> h2o + trans,cis-2,15-tetracosadienoyl-coa  (endoplasmic reticulum)
   Genes: Hacd3 or Hacd2 or Hacd1 or Hacd4

1154. RE3236 (RE3236R)
   H+ + NADPH + trans,cis-2,15-tetracosadienoyl-coa <=> NADP+ + nervonyl coenzyme a  (endoplasmic reticulum)
   Genes: Tecr

1155. Long-Chain-Fatty-Acid Coenzyme A Ligase (HMR_2978)
   CoA + nervonic acid + atp c10h12n5o13p3 <=> amp c10h12n5o7p + nervonyl coenzyme a + diphosphate  (endoplasmic reticulum)
   Genes: Acsl4 or Acsbg1 or Acsl3 or Acsbg2 or Slc27a2 or Acsl1 or Acsl6 or Acsl5

1156. Long-Chain-Fatty-Acid Coenzyme A Ligase (HMR_2974)
   CoA + 13-docosenoate + atp c10h12n5o13p3 <=> amp c10h12n5o7p + Docosenoyl-CoA + diphosphate  (endoplasmic reticulum)
   Genes: Acsl4 or Acsbg1 or Acsl3 or Acsbg2 or Slc27a2 or Acsl1 or Acsl6 or Acsl5

1157. RE3226 (RE3226R)
   H+ + Docosenoyl-CoA + malonyl-coa => co2 + CoA + 3-oxo-cis-15-tetracosaenoyl-coa  (endoplasmic reticulum)
   Genes: Elovl1 or Elovl2 or Elovl3 or Elovl4 or Elovl5 or LOC100763438 or Elovl7

1158. RE3234 (RE3234R)
   H+ + NADPH + 3-oxo-cis-15-tetracosaenoyl-coa <=> NADP+ + 3(s)-hydroxy-cis-15-tetracosaenoyl-coa  (endoplasmic reticulum)

1159. Hydroxy-Acyl-CoA Dehydrogenase (n-C22:4CoA) (HACD224)
   3(s)-hydroxy-cis-15-tetracosaenoyl-coa <=> h2o + 2e,7z,10z,13z,16z-docosapentaenoyl-coa  (endoplasmic reticulum)
   Genes: Hacd3 or Hacd2 or Hacd1 or Hacd4

1160. RE3153R
   3(s)-hydroxy-docosa-7,10,13,16-all-cis-tetraenoyl-coa <=> h2o + 2e,7z,10z,13z,16z-docosapentaenoyl-coa  (endoplasmic reticulum)
   Genes: Ehhadh

1161. Trans-2,3-Enoyl-CoA Reductase (n-C22:4CoA) (TECR224)
   H+ + NADPH + 2e,7z,10z,13z,16z-docosapentaenoyl-coa <=> NADP+ + adrenyl coenzyme a  (endoplasmic reticulum)
   Genes: Tecr or Tecrl

1162. fatty-acyl-CoA elongase (n-C24:4CoA) (FAE244)
   H+ + adrenyl coenzyme a + malonyl-coa => co2 + CoA + 3-oxo-tetracosa-9,12,15,18-all-cis-tetraenoyl-coa  (endoplasmic reticulum)
   Genes: Elovl1 or Elovl7 or Elovl5 or Elovl4 or Elovl3 or Elovl2 or LOC100763438

1163. Hydroxysteroid 17-Beta Dehydrogenase 2 (n-C24:4CoA) (RE3154R)
   H+ + NADPH + 3-oxo-tetracosa-9,12,15,18-all-cis-tetraenoyl-coa <=> NADP+ + 3(s)-hydroxy-tetracosa-12,15,18,21-all-cis-tetraenoyl-coa  (endoplasmic reticulum)

1164. Hydroxy-Acyl-CoA Dehydrogenase (n-C24:4CoA) (RE3155R)
   3(s)-hydroxy-tetracosa-12,15,18,21-all-cis-tetraenoyl-coa <=> h2o + 2-trans-9,12,15,18-all-cis-tetracosapentaenoyl-coa  (endoplasmic reticulum)
   Genes: Ehhadh

1165. Trans-2,3-Enoyl-CoA Reductase (n-C24:4CoA) (TECR244)
   H+ + NADPH + 2-trans-9,12,15,18-all-cis-tetracosapentaenoyl-coa <=> NADP+ + tetracosatetraenoyl coenzyme a  (endoplasmic reticulum)
   Genes: Tecr or Tecrl

1166. fatty acyl-CoA desaturase (n-C24:4CoA -> n-C24:5CoA) (DESAT24_51)
   o2 + 2 H+ + tetracosatetraenoyl coenzyme a + 2 ferrocytochrome b5 => 2 h2o + tetracosapentaenoyl coenzyme a, n-6 + 2 ferricytochrome b5  (endoplasmic reticulum)
   Genes: Fads2 or Fads3

1167. Long-Chain-Fatty-Acid- Coenzyme A Ligase (RE3160R)
   CoA + 6z,9z,12z,15z,18z-tetracosapentaenoic acid + atp c10h12n5o13p3 <=> amp c10h12n5o7p + tetracosapentaenoyl coenzyme a, n-6 + diphosphate  (endoplasmic reticulum)
   Genes: Slc27a2 or Acsl4 or Acsl3 or Acsl1 or Acsl5 or Acsl6

1168. Long-Chain-Fatty-Acid Coenzyme A Ligase (HMR_2999)
   CoA + 9z,12z,15z,18z-tetracosatetraenoic acid + atp c10h12n5o13p3 <=> amp c10h12n5o7p + tetracosatetraenoyl coenzyme a + diphosphate  (endoplasmic reticulum)
   Genes: Acsl4 or Acsbg1 or Acsl3 or Acsbg2 or Slc27a2 or Acsl1 or Acsl6 or Acsl5

1169. RE3175R
   H+ + NADPH + 3-oxo-tetracosa-12,15,18,21-all-cis-tetraenoyl-coa <=> NADP+ + 3(s)-hydroxy-tetracosa-12,15,18,21-all-cis-tetraenoyl-coa  (endoplasmic reticulum)
   Genes: Tecr

1170. RE3176 (RE3176R)
   3(s)-hydroxy-tetracosa-12,15,18,21-all-cis-tetraenoyl-coa <=> h2o + trans,cis,cis,cis,cis-2,12,15,18,21-tetracosapentaenoyl-coa  (endoplasmic reticulum)
   Genes: Ehhadh

1171. RE3173 (RE3173R)
   H+ + NADPH + trans,cis,cis,cis,cis-2,12,15,18,21-tetracosapentaenoyl-coa <=> NADP+ + all-cis-12,15,18,21-tetracosatetraenoyl-coa  (endoplasmic reticulum)
   Genes: Tecr

1172. Long-Chain-Fatty-Acid Coenzyme A Ligase (HMR_2998)
   CoA + adrenic acid + atp c10h12n5o13p3 <=> amp c10h12n5o7p + adrenyl coenzyme a + diphosphate  (endoplasmic reticulum)
   Genes: Acsl4 or Acsbg1 or Acsl3 or Acsbg2 or Slc27a2 or Acsl1 or Acsl6 or Acsl5

1173. Long-Chain-Fatty-Acid Coenzyme A Ligase (HMR_2968)
   CoA + 13z-eicosenoic acid + atp c10h12n5o13p3 <=> amp c10h12n5o7p + 13z-eicosenoyl coenzyme a + diphosphate  (endoplasmic reticulum)
   Genes: Acsl4 or Acsbg1 or Acsl3 or Acsbg2 or Slc27a2 or Acsl1 or Acsl6 or Acsl5

1174. Long-Chain-Fatty-Acid Coenzyme A Ligase (HMR_2969)
   CoA + 9z-eicosenoic acid + atp c10h12n5o13p3 <=> amp c10h12n5o7p + 9z-eicosenoyl coenzyme a + diphosphate  (endoplasmic reticulum)
   Genes: Acsl4 or Acsbg1 or Acsl3 or Acsbg2 or Slc27a2 or Acsl1 or Acsl6 or Acsl5

1175. Long-Chain-Fatty-Acid Coenzyme A Ligase (HMR_2970)
   CoA + 8z,11z-eicosadienoic acid + atp c10h12n5o13p3 <=> amp c10h12n5o7p + 8z,11z-eicosadienoyl coenzyme a + diphosphate  (endoplasmic reticulum)
   Genes: Acsl4 or Acsbg1 or Acsl3 or Acsbg2 or Slc27a2 or Acsl1 or Acsl6 or Acsl5

1176. Long-Chain-Fatty-Acid Coenzyme A Ligase (HMR_2971)
   CoA + 5z,8z,11z-eicosatrienoic acid + atp c10h12n5o13p3 <=> H+ + amp c10h12n5o7p + 5z,8z,11z-eicosatrienoyl coenzyme a + diphosphate  (endoplasmic reticulum)
   Genes: Acsl4 or Acsbg1 or Acsl3 or Acsbg2 or Slc27a2 or Acsl1 or Acsl6 or Acsl5

1177. Long-Chain-Fatty-Acid Coenzyme A Ligase (HMR_2972)
   CoA + heneicosanoic acid + atp c10h12n5o13p3 <=> amp c10h12n5o7p + heneicosanoyl coenzyme a + diphosphate  (endoplasmic reticulum)
   Genes: Acsl4 or Acsbg1 or Acsl3 or Acsbg2 or Slc27a2 or Acsl1 or Acsl6 or Acsl5

1178. Long-Chain-Fatty-Acid Coenzyme A Ligase (HMR_2975)
   CoA + 11z-docosenoic acid + atp c10h12n5o13p3 <=> amp c10h12n5o7p + 11z-docosenoyl coenzyme a + diphosphate  (endoplasmic reticulum)
   Genes: Acsl4 or Acsbg1 or Acsl3 or Acsbg2 or Slc27a2 or Acsl1 or Acsl6 or Acsl5

1179. Long-Chain-Fatty-Acid Coenzyme A Ligase (HMR_2976)
   CoA + tricosanoic acid + atp c10h12n5o13p3 <=> amp c10h12n5o7p + tricosanoyl coenzyme a + diphosphate  (endoplasmic reticulum)
   Genes: Acsl4 or Acsbg1 or Acsl3 or Acsbg2 or Slc27a2 or Acsl1 or Acsl6 or Acsl5

1180. Long-Chain-Fatty-Acid Coenzyme A Ligase (HMR_2980)
   CoA + 17z-hexacosenoic acid + atp c10h12n5o13p3 <=> amp c10h12n5o7p + 17z-hexacosenoyl coenzyme a + diphosphate  (endoplasmic reticulum)
   Genes: Acsl4 or Acsbg1 or Acsl3 or Acsbg2 or Slc27a2 or Acsl1 or Acsl6 or Acsl5

1181. Long-Chain-Fatty-Acid Coenzyme A Ligase (HMR_2982)
   CoA + stearidonic acid c18:4, n-3 + atp c10h12n5o13p3 <=> amp c10h12n5o7p + stearidonyl coenzyme a + diphosphate  (endoplasmic reticulum)
   Genes: Acsl4 or Acsbg1 or Acsl3 or Acsbg2 or Slc27a2 or Acsl1 or Acsl6 or Acsl5

1182. fatty-acyl-CoA elongase (n-C20:4CoA) (FAE2042)
   H+ + stearidonyl coenzyme a + malonyl-coa => co2 + CoA + 3-oxo-eicosa-8,11,14,17-all-cis-tetraenoyl-coa  (endoplasmic reticulum)
   Genes: Elovl5

1183. Hydroxysteroid 17-Beta Dehydrogenase 2 (n-C20:4CoA) (HSD2042)
   H+ + NADPH + 3-oxo-eicosa-8,11,14,17-all-cis-tetraenoyl-coa <=> NADP+ + 3(s)-hydroxy-all-cis-8,11,14,17-eicosatetraenoyl-coa  (endoplasmic reticulum)
   Genes: Hsd17b12

1184. Hydroxy-Acyl-CoA Dehydrogenase (n-C20:4CoA) (HACD2042)
   3(s)-hydroxy-all-cis-8,11,14,17-eicosatetraenoyl-coa <=> h2o + eicosa-2e,8z,11z,14z,17z-pentaenoyl-coa  (endoplasmic reticulum)
   Genes: Hacd3 or Hacd2 or Hacd1 or Hacd4

1185. RE3106R
   H+ + NADPH + eicosa-2e,8z,11z,14z,17z-pentaenoyl-coa <=> NADP+ + eicosatetranoyl coenzyme a  (endoplasmic reticulum)
   Genes: Tecr

1186. Long-Chain-Fatty-Acid Coenzyme A Ligase (HMR_2983)
   CoA + omega-3-arachidonic acid + atp c10h12n5o13p3 <=> amp c10h12n5o7p + eicosatetranoyl coenzyme a + diphosphate  (endoplasmic reticulum)
   Genes: Acsl4 or Acsbg1 or Acsl3 or Acsbg2 or Slc27a2 or Acsl1 or Acsl6 or Acsl5

1187. RE3170R
   H+ + eicosatetranoyl coenzyme a + malonyl-coa => co2 + CoA + 3-oxo-docosa-10,13,16,19-all-cis-tetraenoyl coenzyme a  (endoplasmic reticulum)
   Genes: Elovl1 or Elovl2 or Elovl3 or Elovl4 or Elovl5 or LOC100763438 or Elovl7

1188. RE3171R
   H+ + NADPH + 3-oxo-docosa-10,13,16,19-all-cis-tetraenoyl coenzyme a <=> NADP+ + 3(s)-hydroxy-docosa-10,13,16,19-all-cis-tetraenoyl coenzyme a  (endoplasmic reticulum)
   Genes: Tecr

1189. RE3172R
   3(s)-hydroxy-docosa-10,13,16,19-all-cis-tetraenoyl coenzyme a <=> h2o + trans,cis,cis,cis,cis-2,10,13,16,19-docosapentaenoyl coenzyme a  (endoplasmic reticulum)
   Genes: Ehhadh

1190. RE3169R
   H+ + NADPH + trans,cis,cis,cis,cis-2,10,13,16,19-docosapentaenoyl coenzyme a <=> NADP+ + 10z,13z,16z,19z-docosatetraenoyl coenzyme a  (endoplasmic reticulum)
   Genes: Tecr

1191. RE3174R
   H+ + 10z,13z,16z,19z-docosatetraenoyl coenzyme a + malonyl-coa => co2 + CoA + 3-oxo-tetracosa-12,15,18,21-all-cis-tetraenoyl-coa  (endoplasmic reticulum)
   Genes: Elovl1 or Elovl2 or Elovl3 or Elovl4 or Elovl5 or LOC100763438 or Elovl7

1192. Long-Chain-Fatty-Acid Coenzyme A Ligase (HMR_2985)
   CoA + docosapentaenoic acid + atp c10h12n5o13p3 <=> amp c10h12n5o7p + clupanodonyl coa + diphosphate  (endoplasmic reticulum)
   Genes: Acsl4 or Acsbg1 or Acsl3 or Acsbg2 or Slc27a2 or Acsl1 or Acsl6 or Acsl5

1193. fatty-acyl-CoA elongase (n-C24:5CoA) (FAE245)
   H+ + clupanodonyl coa + malonyl-coa => co2 + CoA + 3-oxo-(9z,12z,15z,18z,21z)-tetracosapentaenoyl-coa  (endoplasmic reticulum)
   Genes: Elovl2

1194. Hydroxysteroid 17-Beta Dehydrogenase 2 (n-C24:5CoA) (HSD245)
   H+ + NADPH + 3-oxo-(9z,12z,15z,18z,21z)-tetracosapentaenoyl-coa <=> NADP+ + 3r-hydroxy-(9z,12z,15z,18z,21z)-tetracosapentaenoyl-coa  (endoplasmic reticulum)
   Genes: Hsd17b12

1195. Hydroxy-Acyl-CoA Dehydrogenase (n-C24:5CoA) (HACD245)
   3r-hydroxy-(9z,12z,15z,18z,21z)-tetracosapentaenoyl-coa <=> h2o + (2e,9z,12z,15z,18z,21z)-tetracosahexaenoyl-coa  (endoplasmic reticulum)
   Genes: Hacd3 or Hacd2 or Hacd1 or Hacd4

1196. Trans-2,3-Enoyl-CoA Reductase (n-C24:5CoA) (TECR245)
   H+ + NADPH + (2e,9z,12z,15z,18z,21z)-tetracosahexaenoyl-coa <=> NADP+ + tetracosapentaenoyl coenzyme a, n-3  (endoplasmic reticulum)
   Genes: Tecr or Tecrl

1197. fatty acyl-CoA desaturase (n-C24:5CoA -> n-C24:6CoA) (DESAT24_6)
   o2 + 2 H+ + tetracosapentaenoyl coenzyme a, n-3 + 2 ferrocytochrome b5 => 2 h2o + tetracosahexaenoyl coenzyme a + 2 ferricytochrome b5  (endoplasmic reticulum)
   Genes: Fads2 or Fads3

1198. Long-Chain-Fatty-Acid- Coenzyme A Ligase (RE3146R)
   CoA + 6z,9z,12z,15z,18z,21z-tetracosahexaenoic acid + atp c10h12n5o13p3 <=> amp c10h12n5o7p + tetracosahexaenoyl coenzyme a + diphosphate  (endoplasmic reticulum)
   Genes: Slc27a2 or Acsl4 or Acsl3 or Acsl1 or Acsl5 or Acsl6

1199. Long-Chain-Fatty-Acid Coenzyme A Ligase (HMR_2986)
   CoA + 9z,12z,15z,18z,21z-tetracosapentaenoic acid + atp c10h12n5o13p3 <=> amp c10h12n5o7p + tetracosapentaenoyl coenzyme a, n-3 + diphosphate  (endoplasmic reticulum)
   Genes: Acsl4 or Acsbg1 or Acsl3 or Acsbg2 or Slc27a2 or Acsl1 or Acsl6 or Acsl5

1200. RE3119R
   H+ + NADPH + 2-trans-7,10,13,16,19-all-cis-docosahexaenoyl-coa <=> NADP+ + clupanodonyl coa  (endoplasmic reticulum)
   Genes: Tecr

1201. Long-Chain-Fatty-Acid Coenzyme A Ligase (HMR_2988)
   CoA + cervonic acid, c22:6 n-3 + atp c10h12n5o13p3 <=> amp c10h12n5o7p + cervonyl coenzyme a + diphosphate  (endoplasmic reticulum)
   Genes: Acsl4 or Acsbg1 or Acsl3 or Acsbg2 or Slc27a2 or Acsl1 or Acsl6 or Acsl5

1202. Long-Chain-Fatty-Acid Coenzyme A Ligase (HMR_2989)
   CoA + 11z,14z,17z-eicosatrienoic acid + atp c10h12n5o13p3 <=> amp c10h12n5o7p + 11z,14z,17z-eicosatrienoyl coenzyme a + diphosphate  (endoplasmic reticulum)
   Genes: Acsl4 or Acsbg1 or Acsl3 or Acsbg2 or Slc27a2 or Acsl1 or Acsl6 or Acsl5

1203. Long-Chain-Fatty-Acid Coenzyme A Ligase (HMR_2990)
   CoA + 13z,16z,19z-docosatrienoic acid + atp c10h12n5o13p3 <=> amp c10h12n5o7p + 13z,16z,19z-docosatrienoyl coenzyme a + diphosphate  (endoplasmic reticulum)
   Genes: Acsl4 or Acsbg1 or Acsl3 or Acsbg2 or Slc27a2 or Acsl1 or Acsl6 or Acsl5

1204. Long-Chain-Fatty-Acid Coenzyme A Ligase (HMR_2994)
   CoA + dihomo-gamma-linolenic acid (n-6) + atp c10h12n5o13p3 <=> amp c10h12n5o7p + dihomo-gamma-linolenyl coenzyme a + diphosphate  (endoplasmic reticulum)
   Genes: Acsl4 or Acsbg1 or Acsl3 or Acsbg2 or Slc27a2 or Acsl1 or Acsl6 or Acsl5

1205. RE3104 (RE3104R)
   H+ + NADPH + (2E,8Z,11Z,14Z)-icosatetraenoyl-CoA(4-) <=> NADP+ + dihomo-gamma-linolenyl coenzyme a  (endoplasmic reticulum)
   Genes: Tecr

1206. RE3165R
   H+ + dihomo-gamma-linolenyl coenzyme a + malonyl-coa => co2 + CoA + 3-oxo-docosa-cis,cis,cis-10,13,16-trienoyl coenzyme a  (endoplasmic reticulum)
   Genes: Elovl1 or Elovl2 or Elovl3 or Elovl4 or Elovl5 or LOC100763438 or Elovl7

1207. RE3166R
   H+ + NADPH + 3-oxo-docosa-cis,cis,cis-10,13,16-trienoyl coenzyme a <=> NADP+ + 3(s)-hydroxy-10,13,16-all-cis-docosatrienoyl coenzyme a  (endoplasmic reticulum)
   Genes: Tecr

1208. RE3167R
   3(s)-hydroxy-10,13,16-all-cis-docosatrienoyl coenzyme a <=> h2o + trans,cis,cis,cis-2,10,13,16-docosatetraenoyl coenzyme a  (endoplasmic reticulum)
   Genes: Ehhadh

1209. RE3168R
   H+ + NADPH + trans,cis,cis,cis-2,10,13,16-docosatetraenoyl coenzyme a <=> NADP+ + 10z,13z,16z-docosatrienoyl coenzyme a  (endoplasmic reticulum)
   Genes: Tecr

1210. Long-Chain-Fatty-Acid Coenzyme A Ligase (HMR_3001)
   CoA + (4z,7z,10z,13z,16z)-docosa-4,7,10,13,16-pentaenoic acid + atp c10h12n5o13p3 <=> amp c10h12n5o7p + docosa-4,7,10,13,16-pentaenoyl coenzyme a + diphosphate  (endoplasmic reticulum)
   Genes: Acsl4 or Acsbg1 or Acsl3 or Acsbg2 or Slc27a2 or Acsl1 or Acsl6 or Acsl5

1211. Long-Chain-Fatty-Acid Coenzyme A Ligase (HMR_3002)
   CoA + 11z,14z-eicosadienoic acid + atp c10h12n5o13p3 <=> amp c10h12n5o7p + (11z,14z)-icosadienoyl coenzyme a + diphosphate  (endoplasmic reticulum)
   Genes: Acsl4 or Acsbg1 or Acsl3 or Acsbg2 or Slc27a2 or Acsl1 or Acsl6 or Acsl5

1212. RE3164R
   H+ + NADPH + trans,cis,cis-2,11,14-eicosatrienoyl coenzyme a <=> NADP+ + (11z,14z)-icosadienoyl coenzyme a  (endoplasmic reticulum)
   Genes: Tecr

1213. Long-Chain-Fatty-Acid Coenzyme A Ligase (HMR_3003)
   CoA + 13z,16z-docosadienoic acid + atp c10h12n5o13p3 <=> amp c10h12n5o7p + 13z,16z-docosadienoyl coenzyme a + diphosphate  (endoplasmic reticulum)
   Genes: Acsl4 or Acsbg1 or Acsl3 or Acsbg2 or Slc27a2 or Acsl1 or Acsl6 or Acsl5

1214. Acyl Coenzyme A Oxidase (HMR_3057)
   o2 + hexacosanoyl coa n c260coa c47h82n7o17p3s => hydrogen peroxide + (2e)-hexacosenoyl coenzyme a  (peroxisome)
   Genes: Acox3 or Acox1

1215. Enoyl Coenzyme A Hydratase (HMR_3058)
   h2o + (2e)-hexacosenoyl coenzyme a => 3-hydroxyhexacosanoyl coenzyme a  (peroxisome)
   Genes: Ehhadh

1216. 3-Hydroxyacyl Coenzyme A Dehydrogenase (HMR_3059)
   NAD+ + 3-hydroxyhexacosanoyl coenzyme a => H+ + NADH + 3 oxohexacosyl coa c47h80n7o18p3s  (peroxisome)
   Genes: Ehhadh or Hsd17b4

1217. acetyl-CoA acyltransferase (tetracosanoyl-CoA), peroxisomal (ACACT9p)
   CoA + 3 oxohexacosyl coa c47h80n7o18p3s => acetyl-coa + Lignoceroyl coenzyme A  (peroxisome)
   Genes: LOC100754813 or LOC100753943

1218. Medium-Chain Acyl Coenzyme A Dehydrogenase (HMR_3107)
   FAD + docosanoyl coenzyme a => FADH2 + (2e)-docosenoyl coenzyme a  (mitochondrion)
   Genes: Acadvl or Acadl or Acadm or Acad9

1219. Enoyl Coenzyme A Hydratase (HMR_3108)
   h2o + (2e)-docosenoyl coenzyme a => 3-hydroxydocosanoyl coenzyme a  (mitochondrion)
   Genes: Hadha or Echs1

1220. 3-Hydroxyacyl Coenzyme A Dehydrogenase (HMR_3109)
   NAD+ + 3-hydroxydocosanoyl coenzyme a => H+ + NADH + 3-oxodocosanoyl coenzyme a  (mitochondrion)
   Genes: Hsd17b10 or Hadha or Hadh

1221. Acetyl Coenzyme A C-Acyltransferase (HMR_3110)
   CoA + 3-oxodocosanoyl coenzyme a => acetyl-coa + arachidyl coenzyme a  (mitochondrion)
   Genes: Hadha or Hadhb or Acaa2

1222. Medium-Chain Acyl Coenzyme A Dehydrogenase (HMR_3170)
   FAD + heneicosanoyl coenzyme a => FADH2 + (2e)-heneicosenoyl coenzyme a  (mitochondrion)
   Genes: Acadvl or Acadl or Acadm or Acad9

1223. Enoyl Coenzyme A Hydratase (HMR_3171)
   h2o + (2e)-heneicosenoyl coenzyme a => 3-hydroxyheneicosanoyl coenzyme a  (mitochondrion)
   Genes: Hadha or Echs1

1224. 3-Hydroxyacyl Coenzyme A Dehydrogenase (HMR_3172)
   NAD+ + 3-hydroxyheneicosanoyl coenzyme a => H+ + NADH + 3-oxoheneicosanoyl coenzyme a  (mitochondrion)
   Genes: Hsd17b10 or Hadha or Hadh

1225. Acetyl Coenzyme A C-Acyltransferase (HMR_3173)
   CoA + 3-oxoheneicosanoyl coenzyme a => acetyl-coa + nonadecanoyl coenzyme a  (mitochondrion)
   Genes: Hadha or Hadhb or Acaa2

1226. Medium-Chain Acyl Coenzyme A Dehydrogenase (HMR_3174)
   FAD + nonadecanoyl coenzyme a => FADH2 + (2e)-nonadecenoyl coenzyme a  (mitochondrion)
   Genes: Acadvl or Acadl or Acadm or Acad9

1227. Enoyl Coenzyme A Hydratase (HMR_3175)
   h2o + (2e)-nonadecenoyl coenzyme a => 3-hydroxynonadecanoyl coenzyme a  (mitochondrion)
   Genes: Hadha or Echs1

1228. 3-Hydroxyacyl Coenzyme A Dehydrogenase (HMR_3176)
   NAD+ + 3-hydroxynonadecanoyl coenzyme a => H+ + NADH + 3-oxononadecanoyl coenzyme a  (mitochondrion)
   Genes: Hsd17b10 or Hadha or Hadh

1229. Acetyl Coenzyme A C-Acyltransferase (HMR_3177)
   CoA + 3-oxononadecanoyl coenzyme a => acetyl-coa + heptadecanoyl coa  (mitochondrion)
   Genes: Hadha or Hadhb or Acaa2

1230. Medium-Chain Acyl Coenzyme A Dehydrogenase (HMR_3218)
   FAD + Docosenoyl-CoA => FADH2 + trans,cis-2,13-docosadienoyl coenzyme a  (mitochondrion)
   Genes: Acadvl or Acadl or Acadm or Acad9

1231. Enoyl Coenzyme A Hydratase (HMR_3219)
   h2o + trans,cis-2,13-docosadienoyl coenzyme a => 3(s)-hydroxy-13cis-docosenoyl coenzyme a  (mitochondrion)
   Genes: Hadha or Echs1

1232. 3-Hydroxyacyl Coenzyme A Dehydrogenase (HMR_3220)
   NAD+ + 3(s)-hydroxy-13cis-docosenoyl coenzyme a => H+ + NADH + 3-oxo-13cis-docosenoyl-coa  (mitochondrion)
   Genes: Hsd17b10 or Hadha or Hadh

1233. Acetyl Coenzyme A C-Acyltransferase (HMR_3221)
   CoA + 3-oxo-13cis-docosenoyl-coa => acetyl-coa + 11z-eicosenoyl coenzyme a  (mitochondrion)
   Genes: Hadha or Hadhb or Acaa2

1234. Medium-Chain Acyl Coenzyme A Dehydrogenase (HMR_3222)
   FAD + 11z-eicosenoyl coenzyme a => FADH2 + trans,cis-2,11-eicosadienoyl coenzyme a  (mitochondrion)
   Genes: Acadvl or Acadl or Acadm or Acad9

1235. Enoyl Coenzyme A Hydratase (HMR_3223)
   h2o + trans,cis-2,11-eicosadienoyl coenzyme a => 3(s)-hydroxy-11-cis-eicosenoyl coenzyme a  (mitochondrion)
   Genes: Hadha or Echs1

1236. 3-Hydroxyacyl Coenzyme A Dehydrogenase (HMR_3224)
   NAD+ + 3(s)-hydroxy-11-cis-eicosenoyl coenzyme a => H+ + NADH + (11Z)-3-oxoicosa-11-enoyl-CoA  (mitochondrion)
   Genes: Hsd17b10 or Hadha or Hadh

1237. Acetyl Coenzyme A C-Acyltransferase (HMR_3225)
   CoA + (11Z)-3-oxoicosa-11-enoyl-CoA => acetyl-coa + octadecenoyl-coa (n-c18:1coa)  (mitochondrion)
   Genes: Hadha or Hadhb or Acaa2

1238. Medium-Chain Acyl Coenzyme A Dehydrogenase (HMR_3240)
   FAD + 13z-eicosenoyl coenzyme a => FADH2 + trans,cis-2,13-eicosadienoyl coenzyme a  (mitochondrion)
   Genes: Acadvl or Acadl or Acadm or Acad9

1239. Enoyl Coenzyme A Hydratase (HMR_3241)
   h2o + trans,cis-2,13-eicosadienoyl coenzyme a => 3(s)-hydroxy-13-cis-eicosenoyl coenzyme a  (mitochondrion)
   Genes: Hadha or Echs1

1240. 3-Hydroxyacyl Coenzyme A Dehydrogenase (HMR_3242)
   NAD+ + 3(s)-hydroxy-13-cis-eicosenoyl coenzyme a => H+ + NADH + (13Z)-3-oxoicosenoyl-CoA(4-)  (mitochondrion)
   Genes: Hsd17b10 or Hadha or Hadh

1241. Acetyl Coenzyme A C-Acyltransferase (HMR_3243)
   CoA + (13Z)-3-oxoicosenoyl-CoA(4-) => acetyl-coa + cis-vaccenoyl CoA  (mitochondrion)
   Genes: Hadha or Hadhb or Acaa2

1242. Acyl Coenzyme A Oxidase (HMR_3326)
   o2 + 17z-hexacosenoyl coenzyme a => hydrogen peroxide + trans,cis-2,17-hexacosadienoyl coenzyme a  (peroxisome)
   Genes: Acox3 or Acox1

1243. Enoyl Coenzyme A Hydratase (HMR_3327)
   h2o + trans,cis-2,17-hexacosadienoyl coenzyme a => 3(s)-hydroxy-hexacosenoyl coenzyme a  (peroxisome)
   Genes: Ehhadh

1244. 3-Hydroxyacyl Coenzyme A Dehydrogenase (HMR_3328)
   NAD+ + 3(s)-hydroxy-hexacosenoyl coenzyme a => H+ + NADH + 3-oxo-hexacosenoyl coenzyme a  (peroxisome)
   Genes: Ehhadh or Hsd17b4

1245. Acetyl Coenzyme A C-Acyltransferase (HMR_3329)
   CoA + 3-oxo-hexacosenoyl coenzyme a => acetyl-coa + nervonyl coenzyme a  (peroxisome)
   Genes: LOC100754813 or Myo5b

1246. peroxisomal acyl-CoA thioesterase (C24:1) (ACOATE241p)
   h2o + nervonyl coenzyme a => H+ + CoA + nervonate; cis-15-tetracosenoate  (peroxisome)
   Genes: Them5 or LOC100773433

1247. fatty-acid--CoA ligase (n-C24:1) (FACOAL241x)
   CoA + atp c10h12n5o13p3 + nervonate; cis-15-tetracosenoate => diphosphate + amp c10h12n5o7p + nervonyl coenzyme a  (peroxisome)
   Genes: Slc27a1 or Slc27a2 or Slc27a3 or Slc27a4 or Slc27a5 or Slc27a6

1248. Beta Oxidation of Long Chain Fatty Acid (FAOXC241181x)
   3 h2o + 3 o2 + 3 CoA + 3 NAD+ + nervonyl coenzyme a => 3 hydrogen peroxide + 3 H+ + 3 acetyl-coa + 3 NADH + octadecenoyl-coa (n-c18:1coa)  (peroxisome)
   Genes: (Hsd17b4 and LOC100754813 and Acox1) or (Acox1 and LOC100754813 and Ehhadh) or (Acox1 and Hsd17b4 and LOC100754813) or (LOC100754813 and Acox1 and Ehhadh)

1249. Beta oxidation of long chain fatty acid (FAOXC241221x)
   h2o + o2 + CoA + NAD+ + nervonyl coenzyme a => hydrogen peroxide + H+ + acetyl-coa + NADH + c22:1 fatty acyl-coa  (peroxisome)
   Genes: Acox1 and (Hsd17b4 or Ehhadh) and (Scp2 or LOC100753943 or LOC100754813)

1250. Beta oxidation of long chain fatty acid (FAOXC221201x)
   h2o + o2 + CoA + NAD+ + c22:1 fatty acyl-coa => hydrogen peroxide + H+ + acetyl-coa + NADH + c20:1 fatty acyl-coa  (peroxisome)
   Genes: Acox1 and (Hsd17b4 or Ehhadh) and (Scp2 or LOC100753943 or LOC100754813)

1251. Beta oxidation of long chain fatty acid (FAOXC201181x)
   h2o + o2 + CoA + NAD+ + c20:1 fatty acyl-coa => hydrogen peroxide + H+ + acetyl-coa + NADH + octadecenoyl-coa (n-c18:1coa)  (peroxisome)
   Genes: Acox1 and (Hsd17b4 or Ehhadh) and (Scp2 or LOC100753943 or LOC100754813)

1252. Fatty Acid Beta Oxidation (C24:1->C22:1), Peroxisomal (FAOXC241C221x)
   h2o + o2 + CoA + NAD+ + nervonyl coenzyme a => hydrogen peroxide + H+ + acetyl-coa + NADH + Docosenoyl-CoA  (peroxisome)
   Genes: Acox1 and (Hsd17b4 or Ehhadh) and (Scp2 or LOC100753943 or LOC100754813)

1253. acyl-CoA oxidase (n-9,C24:1) (HMR_3330)
   o2 + nervonyl coenzyme a => hydrogen peroxide + trans,cis-2,15-tetracosadienoyl-coa  (peroxisome)
   Genes: Acox1

1254. 3-hydroxyacyl-CoA dehydratase (n-9,C24:1) (3HAD241n9p)
   h2o + trans,cis-2,15-tetracosadienoyl-coa <=> (3R,15Z)-3-hydroxytetracosenoyl-CoA(4-)  (peroxisome)
   Genes: Hsd17b4 or Ehhadh

1255. 3-hydroxyacyl-CoA dehydrogenase (n-9,C24:1) (3HDH241n9p)
   NAD+ + (3R,15Z)-3-hydroxytetracosenoyl-CoA(4-) => H+ + NADH + 3-oxo-docosa-7,10,13,16-all-cis-tetraenoyl-coa  (peroxisome)
   Genes: Hsd17b4 or Ehhadh

1256. acetyl-CoA C-acyltransferase (n-9,C24:1) (ACACT241n9p)
   CoA + 3-oxo-docosa-7,10,13,16-all-cis-tetraenoyl-coa => acetyl-coa + Docosenoyl-CoA  (peroxisome)
   Genes: LOC100754813 or LOC100753943

1257. Acyl Coenzyme A Oxidase (HMR_3356)
   o2 + 13z-eicosenoyl coenzyme a => hydrogen peroxide + trans,cis-2,13-eicosadienoyl coenzyme a  (peroxisome)
   Genes: Acox3 or Acox1

1258. Enoyl Coenzyme A Hydratase (HMR_3357)
   h2o + trans,cis-2,13-eicosadienoyl coenzyme a => 3(s)-hydroxy-13-cis-eicosenoyl coenzyme a  (peroxisome)
   Genes: Ehhadh

1259. 3-Hydroxyacyl Coenzyme A Dehydrogenase (HMR_3358)
   NAD+ + 3(s)-hydroxy-13-cis-eicosenoyl coenzyme a => H+ + NADH + (13Z)-3-oxoicosenoyl-CoA(4-)  (peroxisome)
   Genes: Hsd17b4 or Ehhadh

1260. Acetyl Coenzyme A C-Acyltransferase (HMR_3359)
   CoA + (13Z)-3-oxoicosenoyl-CoA(4-) => acetyl-coa + cis-vaccenoyl CoA  (peroxisome)
   Genes: LOC100754813